Path2Models BMID000000141421: Biosynthesis of vancomycin group antibiotics
Organism: Bacillus cereus (strain ATCC 10987)
1 reaction and 1 gene.
The model assigns no subsystems; reactions are grouped by the KEGG pathway of their KEGG reaction, so a group may be only a fragment of its pathway. Arrows are two-way because the pipeline did not curate directions.

- H2O + dTDP-4-dehydro-6-deoxy-alpha-D-glucose ⇌ dTDP-alpha-D-glucose in the intracellular. dTDPglucose 4,6-hydro-lyase (EC 4.2.1.46), encoded by BCE_1337.